Cardiolipin Biosynthesis CL(14:0(3-OH)/16:0/14:0(3-OH)/16:0) (SMP0672831)

Organism: Escherichia coli O157:H7
Category: Metabolite Pathway / Metabolic

Description
Phospholipids are membrane components in E. coli. The major phospholipids of E. coli are phosphatidylethanolamine, phosphatidylglycerol, and cardiolipin. All phospholipids contain sn-glycerol-3-phosphate esterified with fatty acids at the sn-1 and sn-2 positions. The reaction starts from a glycerone phosphate (dihydroxyacetone phosphate) produced in glycolysis. The glycerone phosphate is transformed into an sn-glycerol 3-phosphate (glycerol 3 phosphate) by NADPH-driven glycerol-3-phosphate dehydrogenase. sn-Glycerol 3-phosphate is transformed to a 1-acyl-sn-glycerol 3-phosphate (lysophosphatidic acid). This can be achieved by an sn-glycerol-3-phosphate acyltransferase that interacts either with a long-chain acyl-CoA or with an acyl-[acp]. The 1-acyl-sn-glycerol 3-phosphate is transformed into a 1,2-diacyl-sn-glycerol 3-phosphate (phosphatidic acid) through a 1-acylglycerol-3-phosphate O-acyltransferase. This compound is then converted into a CPD-diacylglycerol through a CTP phosphatidate cytididyltransferase. CPD-diacylglycerol can be transformed either into an L-1-phosphatidylserine or an L-1-phosphatidylglycerol-phosphate through a phosphatidylserine synthase or a phosphatidylglycerophosphate synthase, respectively. The L-1-phosphatidylserine transforms into L-1-phosphatidylethanolamine through a phosphatidylserine decarboxylase. On the other hand, L-1-phosphatidylglycerol-phosphate gets transformed into an L-1-phosphatidyl-glycerol through a phosphatidylglycerophosphatase. These 2 products combine to produce a cardiolipin and an ethanolamine. The L-1 phosphatidyl-glycerol can also interact with cardiolipin synthase resulting in a glycerol and a cardiolipin.

References
PMID 8041620, PMID 9278503, PMID 16738553, PMID 10074094, PMID 6251087, PMID 6997313, PMID 1557036, PMID 2995358, PMID 2002065, PMID 9205837, PMID 3042771, PMID 7610040, PMID 3003065, PMID 8195097, PMID 9097040, PMID 2846511, PMID 8940025